Pathway: Biosynthesis of secondary metabolites - Streptococcus pneumoniae SPN034156 (serotype 3) (part 2 of 2)
KEGG pathway spne01110
Organism: Streptococcus pneumoniae SPN034156 (serotype 3) (Prokaryotes > Bacteria > Bacilli > Streptococcus)
The steps and any description are KEGG's general ones. This genome's genes are matched to them by orthology.

Further reactions:
  L-Cystathionine <=> L-Homocysteine. L-Cystathionine + H2O <=> L-Homocysteine + Ammonia + Pyruvate (R01286, EC 4.4.1.13). Catalysed by cysteine-S-conjugate beta-lyase: SPN034156_04240.
  2-Oxo-5-methylthiopentanoic acid <=> Homomethionine. 2-Oxo-5-methylthiopentanoic acid + L-Amino acid <=> Homomethionine + 2-Oxo acid (R08622, EC 2.6.1.-). Catalysed by branched-chain amino acid aminotransferase: SPN034156_00440, SPN034156_18150.
  L-Homocysteine <=> L-Methionine. 5-Methyltetrahydropteroyltri-L-glutamate + L-Homocysteine <=> Tetrahydropteroyltri-L-glutamate + L-Methionine (R04405, EC 2.1.1.14). Catalysed by 5-methyltetrahydropteroyltriglutamate--homocysteine methyltransferase: metE (SPN034156_15870).
  D-Glycerate <=> 2-Phospho-D-glycerate. D-Glycerate + ATP <=> 2-Phospho-D-glycerate + ADP (R08572, EC 2.7.1.165). Catalysed by glycerate 2-kinase: SPN034156_01190.
  2-Phospho-D-glycerate <=> Phosphoenolpyruvate. 2-Phospho-D-glycerate <=> Phosphoenolpyruvate + H2O (R00658, EC 4.2.1.11). Catalysed by enolase 1/2/3: SPN034156_00430, eno (SPN034156_01210).
  2-Phospho-D-glycerate <=> 3-Phospho-D-glycerate (R01518, EC 5.4.2.11). Catalysed by 2,3-bisphosphoglycerate-dependent phosphoglycerate mutase: gpmA (SPN034156_05410).
  Ammonia <=> Carbamoyl phosphate. ATP + Ammonia + HCO3- <=> ADP + Carbamoyl phosphate + H2O (R00150, EC 2.7.2.2). Catalysed by carbamate kinase: arcC (SPN034156_09770).
  Ammonia <=> L-Glutamine. L-Glutamine + H2O <=> L-Glutamate + Ammonia (R00256, EC 6.3.5.5). Catalysed by carbamoyl-phosphate synthase large subunit: carB; carbamoyl-phosphate synthase small subunit: carA.
  L-Proline <=> (S)-1-Pyrroline-5-carboxylate. L-Proline + NAD+ <=> (S)-1-Pyrroline-5-carboxylate + NADH + H+ (R01248, EC 1.5.1.2). Catalysed by pyrroline-5-carboxylate reductase: proC (SPN034156_18840).
  L-Proline <=> (S)-1-Pyrroline-5-carboxylate. L-Proline + NADP+ <=> (S)-1-Pyrroline-5-carboxylate + NADPH + H+ (R01251, EC 1.5.1.2). Catalysed by pyrroline-5-carboxylate reductase: proC.
  ATP + Glycerol <=> ADP + sn-Glycerol 3-phosphate (R00847, EC 2.7.1.30). Catalysed by glycerol kinase: glpK (SPN034156_10090).
  Links Glycerol and Glycerone. Glycerol + NAD+ <=> Glycerone + NADH + H+ (R01034, EC 1.1.1.6). Catalysed by glycerol dehydrogenase: gldA (SPN034156_13310).
  Phosphatidate <=> CDP-diacylglycerol. CTP + Phosphatidate <=> Diphosphate + CDP-diacylglycerol (R01799, EC 2.7.7.41). Catalysed by phosphatidate cytidylyltransferase: SPN034156_13380.
  Phosphatidate <=> 1-Acyl-sn-glycerol 3-phosphate. Phosphatidate + CoA <=> 1-Acyl-sn-glycerol 3-phosphate + Acyl-CoA (R02241, EC 2.3.1.51). Catalysed by 1-acyl-sn-glycerol-3-phosphate acyltransferase: SPN034156_05130.
  ADP <=> ATP. ATP + NDP <=> ADP + Nucleoside triphosphate (R00331, EC 2.7.4.6). Catalysed by nucleoside-diphosphate kinase: ndk (SPN034156_08000).
  L-Glutamate 5-semialdehyde <=> L-Glutamyl 5-phosphate. L-Glutamate 5-semialdehyde + Orthophosphate + NADP+ <=> L-Glutamyl 5-phosphate + NADPH + H+ (R03313, EC 1.2.1.41). Catalysed by glutamate-5-semialdehyde dehydrogenase: proA (SPN034156_18830).
  S-Adenosylmethioninamine + Putrescine <=> Spermidine. S-Adenosylmethioninamine + Putrescine <=> 5'-Methylthioadenosine + Spermidine (R01920, EC 2.5.1.16). Catalysed by spermidine synthase: speE (SPN034156_18710).
  sn-Glycerol 3-phosphate <=> Glycerone phosphate. sn-Glycerol 3-phosphate + NAD+ <=> Glycerone phosphate + NADH + H+ (R00842, EC 1.1.1.94). Catalysed by glycerol-3-phosphate dehydrogenase (NAD(P)+): gpsA (SPN034156_09260).
  sn-Glycerol 3-phosphate <=> Glycerone phosphate. sn-Glycerol 3-phosphate + NADP+ <=> Glycerone phosphate + NADPH + H+ (R00844, EC 1.1.1.94). Catalysed by glycerol-3-phosphate dehydrogenase (NAD(P)+): gpsA.
  sn-Glycerol 3-phosphate <=> Glycerone phosphate. sn-Glycerol 3-phosphate + Oxygen <=> Glycerone phosphate + Hydrogen peroxide (R00846, EC 1.1.3.21). Catalysed by alpha-glycerophosphate oxidase: glpO (SPN034156_10080).
  sn-Glycerol 3-phosphate <=> 1-Acyl-sn-glycerol 3-phosphate. Acyl phosphate + sn-Glycerol 3-phosphate <=> 1-Acyl-sn-glycerol 3-phosphate + Orthophosphate (R12241, EC 2.3.1.275). Catalysed by acyl phosphate:glycerol-3-phosphate acyltransferase: SPN034156_18120.
  D-Ribulose 5-phosphate <=> D-Xylulose 5-phosphate (R01529, EC 5.1.3.1). Catalysed by ribulose-phosphate 3-epimerase: rpe (SPN034156_08220).
  D-Fructose 6-phosphate <=> D-Fructose 1,6-bisphosphate. ATP + D-Fructose 6-phosphate <=> ADP + D-Fructose 1,6-bisphosphate (R00756, EC 2.7.1.11). Catalysed by 6-phosphofructokinase 1: pfk (SPN034156_18520).
  D-Fructose 1,6-bisphosphate <=> Glycerone phosphate + D-Glyceraldehyde 3-phosphate (R01068, EC 4.1.2.13). Catalysed by fructose-bisphosphate aldolase, class II: fba (SPN034156_16020).
  D-Glyceraldehyde 3-phosphate <=> Glycerone phosphate (R01015, EC 5.3.1.1). Catalysed by triosephosphate isomerase (TIM): tpi (SPN034156_04710).
  D-Glyceraldehyde 3-phosphate <=> 3-Phospho-D-glyceroyl phosphate. D-Glyceraldehyde 3-phosphate + Orthophosphate + NAD+ <=> 3-Phospho-D-glyceroyl phosphate + NADH + H+ (R01061, EC 1.2.1.12). Catalysed by glyceraldehyde 3-phosphate dehydrogenase (phosphorylating): plr (SPN034156_08520).
  D-Glyceraldehyde 3-phosphate + D-Fructose 6-phosphate <=> D-Erythrose 4-phosphate + D-Xylulose 5-phosphate. D-Fructose 6-phosphate + D-Glyceraldehyde 3-phosphate <=> D-Erythrose 4-phosphate + D-Xylulose 5-phosphate (R01067, EC 2.2.1.1). Catalysed by transketolase: SPN034156_00450, SPN034156_00460, SPN034156_05050, tkt (SPN034156_08680), SPN034156_09600, SPN034156_09610.
  D-Glyceraldehyde 3-phosphate + Sedoheptulose 7-phosphate <=> D-Xylulose 5-phosphate + D-Ribose 5-phosphate. Sedoheptulose 7-phosphate + D-Glyceraldehyde 3-phosphate <=> D-Ribose 5-phosphate + D-Xylulose 5-phosphate (R01641, EC 2.2.1.1). Catalysed by transketolase: SPN034156_00450, SPN034156_00460, SPN034156_05050, tkt, SPN034156_09600, SPN034156_09610.
  D-Ribose 5-phosphate <=> 5-Phospho-alpha-D-ribose 1-diphosphate. ATP + D-Ribose 5-phosphate <=> AMP + 5-Phospho-alpha-D-ribose 1-diphosphate (R01049, EC 2.7.6.1). Catalysed by ribose-phosphate pyrophosphokinase: prsA2 (SPN034156_00920), prsA1 (SPN034156_11350).
  D-Ribose 5-phosphate <=> D-Ribulose 5-phosphate (R01056, EC 5.3.1.6). Catalysed by ribose 5-phosphate isomerase A: rpiA (SPN034156_17910).
  2-Oxoadipate <=> Glutaryl-CoA. 2-Oxoadipate + CoA + NAD+ <=> Glutaryl-CoA + CO2 + NADH + H+ (R01933, EC 1.2.1.-). Catalysed by dihydrolipoyl dehydrogenase: acoL.
  Deacetylcephalosporin C <=> Cephalosporin C. Cephalosporin C + H2O <=> Deacetylcephalosporin C + Acetate (R03062, EC 3.1.1.41). Catalysed by cephalosporin-C deacetylase: SPN034156_05770.
  Indole <=> L-Tryptophan. L-Serine + Indole <=> L-Tryptophan + H2O (R00674, EC 4.2.1.20). Catalysed by tryptophan synthase alpha chain: trpA; tryptophan synthase beta chain: trpB.
  L-Arginine <=> L-Citrulline. L-Arginine + H2O <=> L-Citrulline + Ammonia (R00552, EC 3.5.3.6). Catalysed by arginine deiminase: arcA (SPN034156_09750).
  L-Arginine <=> Agmatine. L-Arginine <=> Agmatine + CO2 (R00566, EC 4.1.1.19). Catalysed by arginine decarboxylase: speA (SPN034156_18690).
  Agmatine <=> N-Carbamoylputrescine. Agmatine + H2O <=> N-Carbamoylputrescine + Ammonia (R01416, EC 3.5.3.12). Catalysed by agmatine deiminase: SPN034156_18740.
  Agmatine <=> N1-[(S)-3-amino-3-carboxypropyl]agmatine. N1-[(S)-3-amino-3-carboxypropyl]agmatine + NADP+ + H2O <=> Agmatine + L-Aspartate 4-semialdehyde + NADPH + H+ (R13291, EC 1.5.1.55). Catalysed by carboxyaminopropylagmatine dehydrogenase: SPN034156_18720.
  N1-[(S)-3-amino-3-carboxypropyl]agmatine <=> N1-(3-Aminopropyl)agmatine. N1-[(S)-3-amino-3-carboxypropyl]agmatine <=> N1-(3-Aminopropyl)agmatine + CO2 (R13284, EC 4.1.1.127). Catalysed by carboxyaminopropylagmatine decarboxylase: SPN034156_18730.
  Prephenate <=> 3-(4-Hydroxyphenyl)pyruvate. Prephenate + NAD+ <=> 3-(4-Hydroxyphenyl)pyruvate + CO2 + NADH + H+ (R01728, EC 1.3.1.12). Catalysed by prephenate dehydrogenase: tyrA (SPN034156_02920).
  D-Glucose 1-phosphate <=> alpha-D-Glucose 6-phosphate (R00959, EC 5.4.2.2). Catalysed by phosphoglucomutase: pgmA (SPN034156_03990), pgm (SPN034156_14180).
  alpha-D-Glucose 6-phosphate <=> beta-D-Glucose 6-phosphate (R02739, EC 5.3.1.9). Catalysed by glucose-6-phosphate isomerase: pgi (SPN034156_09070).
  beta-D-Glucose 6-phosphate <=> D-Glucono-1,5-lactone 6-phosphate. beta-D-Glucose 6-phosphate + NADP+ <=> D-Glucono-1,5-lactone 6-phosphate + NADPH + H+ (R02736, EC 1.1.1.363, 1.1.1.49). Catalysed by glucose-6-phosphate 1-dehydrogenase: zwf (SPN034156_02000).
  D-Glucono-1,5-lactone 6-phosphate <=> 6-Phospho-D-gluconate. D-Glucono-1,5-lactone 6-phosphate + H2O <=> 6-Phospho-D-gluconate (R02035, EC 3.1.1.31). Catalysed by 6-phosphogluconolactonase: SPN034156_04060.
  6-Phospho-D-gluconate <=> D-Ribulose 5-phosphate. 6-Phospho-D-gluconate + NADP+ <=> D-Ribulose 5-phosphate + CO2 + NADPH + H+ (R01528, EC 1.1.1.44). Catalysed by 6-phosphogluconate dehydrogenase: gnd (SPN034156_14270).
  6-Phospho-D-gluconate <=> D-Ribulose 5-phosphate. 6-Phospho-D-gluconate + NAD+ <=> D-Ribulose 5-phosphate + CO2 + NADH + H+ (R10221, EC 1.1.1.343). Catalysed by 6-phosphogluconate dehydrogenase: gnd.
  beta-D-Glucose 6-phosphate <=> D-Glucono-1,5-lactone 6-phosphate. beta-D-Glucose 6-phosphate + NAD+ <=> D-Glucono-1,5-lactone 6-phosphate + NADH + H+ (R10907, EC 1.1.1.363). Catalysed by glucose-6-phosphate 1-dehydrogenase: zwf.
  alpha-D-Glucose 6-phosphate <=> beta-D-Fructose 6-phosphate (R02740, EC 5.3.1.9). Catalysed by glucose-6-phosphate isomerase: pgi.
  alpha-D-Glucose 6-phosphate <=> D-Fructose 6-phosphate (R13199, EC 5.3.1.9). Catalysed by glucose-6-phosphate isomerase: pgi.
  D-Glucose 1-phosphate <=> D-Glucose 6-phosphate (R08639, EC 5.4.2.2). Catalysed by phosphoglucomutase: pgmA, pgm.
  D-Glucose 6-phosphate <=> D-Glucose. ATP + D-Glucose <=> ADP + D-Glucose 6-phosphate (R00299, EC 2.7.1.2). Catalysed by glucokinase: glkA (SPN034156_16620).
  D-Glucose 6-phosphate <=> D-Fructose 6-phosphate (R00771, EC 5.3.1.9). Catalysed by glucose-6-phosphate isomerase: pgi.
  1D-myo-Inositol 3-phosphate <=> myo-Inositol. 1D-myo-Inositol 3-phosphate + H2O <=> myo-Inositol + Orthophosphate (R01187, EC 3.1.3.25). Catalysed by myo-inositol-1(or 4)-monophosphatase: SPN034156_03210.
  Starch <=> D-Glucose 1-phosphate. Starch + Orthophosphate <=> Amylose + D-Glucose 1-phosphate (R02111, EC 2.4.1.1). Catalysed by glycogen phosphorylase: glgP (SPN034156_09400); 4-alpha-glucanotransferase: malQ (SPN034156_09410); pullulanase: SPN034156_01120.
  Starch <=> Maltose + Dextrin. Starch <=> Dextrin + Maltose (R02112, EC 3.2.1.1, 3.2.1.133). Catalysed by alpha-amylase: SPN034156_03010; cyclomaltodextrinase / maltogenic alpha-amylase / neopullulanase: SPN034156_00330.
  Maltodextrin <=> Maltose. Maltodextrin + H2O <=> Maltose (R11262, EC 3.2.1.1, 3.2.1.133). Catalysed by alpha-amylase: SPN034156_03010; cyclomaltodextrinase / maltogenic alpha-amylase / neopullulanase: SPN034156_00330.
  L-Homoserine <=> O-Succinyl-L-homoserine. Succinyl-CoA + L-Homoserine <=> CoA + O-Succinyl-L-homoserine (R01777, EC 2.3.1.46). Catalysed by homoserine O-succinyltransferase/O-acetyltransferase: metA (SPN034156_04730).
  O-Succinyl-L-homoserine <=> Succinate + L-Cystathionine. O-Succinyl-L-homoserine + L-Cysteine <=> L-Cystathionine + Succinate (R03260, EC 2.5.1.48). Catalysed by cystathionine gamma-synthase: SPN034156_04250.
  L-Threonine <=> 2-Oxobutanoate. L-Threonine <=> 2-Oxobutanoate + Ammonia (R00996, EC 4.3.1.19). Catalysed by threonine dehydratase: ilvA.
  Fe-coproporphyrin III <=> Coproporphyrin III. Fe-coproporphyrin III + 2 H+ <=> Coproporphyrin III + Fe2+ (R11329, EC 4.99.1.9). Catalysed by protoporphyrin/coproporphyrin ferrochelatase: hemH.
  Aminofructose 6-phosphate <=> Iminoerythrose 4-phosphate. Aminofructose 6-phosphate + D-Ribose 5-phosphate <=> Iminoerythrose 4-phosphate + Sedoheptulose 7-phosphate (R06590, EC 2.2.1.1). Catalysed by transketolase: SPN034156_00450, SPN034156_00460, SPN034156_05050, tkt, SPN034156_09600, SPN034156_09610.
  AMP <=> ADP. ATP + AMP <=> 2 ADP (R00127, EC 2.7.4.3). Catalysed by adenylate kinase: adk (SPN034156_13090).
  IMP <=> 1-(5'-Phosphoribosyl)-5-formamido-4-imidazolecarboxamide. IMP + H2O <=> 1-(5'-Phosphoribosyl)-5-formamido-4-imidazolecarboxamide (R01127, EC 3.5.4.10). Catalysed by phosphoribosylaminoimidazolecarboxamide formyltransferase / IMP cyclohydrolase: purH (SPN034156_11570).
  IMP <=> Xanthosine 5'-phosphate. IMP + NAD+ + H2O <=> Xanthosine 5'-phosphate + NADH + H+ (R01130, EC 1.1.1.205). Catalysed by IMP dehydrogenase: guaB (SPN034156_10500).
  Xanthosine 5'-phosphate <=> Xanthine. Xanthosine 5'-phosphate + Diphosphate <=> Xanthine + 5-Phospho-alpha-D-ribose 1-diphosphate (R02142, EC 2.4.2.22, 2.4.2.8). Catalysed by hypoxanthine phosphoribosyltransferase: hpt (SPN034156_10740); xanthine phosphoribosyltransferase: xpt (SPN034156_06930).
  Xanthosine <=> Xanthine. Xanthosine + Orthophosphate <=> Xanthine + alpha-D-Ribose 1-phosphate (R02297, EC 2.4.2.1). Catalysed by purine-nucleoside phosphorylase: punA (SPN034156_17940); purine-nucleoside phosphorylase: deoD (SPN034156_17960).
  L-Asparagine <=> L-Aspartate. ATP + L-Aspartate + Ammonia <=> AMP + Diphosphate + L-Asparagine (R00483, EC 6.3.1.1). Catalysed by aspartate--ammonia ligase: asnA (SPN034156_08110).
  L-Asparagine <=> L-Aspartate. L-Asparagine + H2O <=> L-Aspartate + Ammonia (R00485, EC 3.5.1.1). Catalysed by L-asparaginase: asnB (SPN034156_08370).
  (S)-Lactate <=> Pyruvate. (S)-Lactate + NAD+ <=> Pyruvate + NADH + H+ (R00703, EC 1.1.1.27). Catalysed by L-lactate dehydrogenase: ldh (SPN034156_01790).
  Ethanol <=> Acetaldehyde. Ethanol + NAD+ <=> Acetaldehyde + NADH + H+ (R00754, EC 1.1.1.1). Catalysed by acetaldehyde dehydrogenase / alcohol dehydrogenase: adhE (SPN034156_08640); alcohol dehydrogenase, propanol-preferring: adhP (SPN034156_13590).
  5-Phosphoribosylamine <=> 5-Phospho-alpha-D-ribose 1-diphosphate. 5-Phosphoribosylamine + Diphosphate + L-Glutamate <=> L-Glutamine + 5-Phospho-alpha-D-ribose 1-diphosphate + H2O (R01072, EC 2.4.2.14). Catalysed by amidophosphoribosyltransferase: purF (SPN034156_11530).
  L-Leucine <=> 4-Methyl-2-oxopentanoate. L-Leucine + 2-Oxoglutarate <=> 4-Methyl-2-oxopentanoate + L-Glutamate (R01090, EC 2.6.1.42). Catalysed by branched-chain amino acid aminotransferase: SPN034156_00440, SPN034156_18150.
  alpha-D-Glucose <=> beta-D-Glucose (R01602, EC 5.1.3.3). Catalysed by aldose 1-epimerase: SPN034156_11710.
  beta-D-Glucose <=> beta-D-Glucose 6-phosphate. ATP + beta-D-Glucose <=> ADP + beta-D-Glucose 6-phosphate (R01600, EC 2.7.1.2). Catalysed by glucokinase: glkA.
  Apo-[acyl-carrier protein] <=> Acyl-carrier protein. CoA + Apo-[acyl-carrier protein] <=> Adenosine 3',5'-bisphosphate + Acyl-carrier protein (R01625, EC 2.7.8.7). Catalysed by holo-[acyl-carrier protein] synthase: acpS (SPN034156_05800).
  alpha-D-Glucose <=> alpha-D-Glucose 6-phosphate. ATP + alpha-D-Glucose <=> ADP + alpha-D-Glucose 6-phosphate (R01786, EC 2.7.1.2). Catalysed by glucokinase: glkA.
  N-Acetylornithine <=> N-Acetyl-L-glutamate 5-semialdehyde. N-Acetylornithine + 2-Oxoglutarate <=> N-Acetyl-L-glutamate 5-semialdehyde + L-Glutamate (R02283, EC 2.6.1.11). Catalysed by acetylornithine/N-succinyldiaminopimelate aminotransferase: SPN034156_00470.
  N6-Acetyl-LL-2,6-diaminoheptanedioate <=> LL-2,6-Diaminoheptanedioate. N6-Acetyl-LL-2,6-diaminoheptanedioate + H2O <=> Acetate + LL-2,6-Diaminoheptanedioate (R02733, EC 3.5.1.47). Catalysed by N-acetyldiaminopimelate deacetylase: SPN034156_09300.
  5-Phosphoribosylamine <=> 5'-Phosphoribosylglycinamide. ATP + 5-Phosphoribosylamine + Glycine <=> ADP + Orthophosphate + 5'-Phosphoribosylglycinamide (R04144, EC 6.3.4.13). Catalysed by phosphoribosylamine---glycine ligase: purD (SPN034156_11580).
  5'-Phosphoribosylglycinamide <=> 5'-Phosphoribosyl-N-formylglycinamide. 10-Formyltetrahydrofolate + 5'-Phosphoribosylglycinamide <=> Tetrahydrofolate + 5'-Phosphoribosyl-N-formylglycinamide (R04325, EC 2.1.2.2). Catalysed by phosphoribosylglycinamide formyltransferase 1: purN (SPN034156_11550).
  5'-Phosphoribosyl-N-formylglycinamide <=> 2-(Formamido)-N1-(5'-phosphoribosyl)acetamidine. ATP + 5'-Phosphoribosyl-N-formylglycinamide + L-Glutamine + H2O <=> ADP + Orthophosphate + 2-(Formamido)-N1-(5'-phosphoribosyl)acetamidine + L-Glutamate (R04463, EC 6.3.5.3). Catalysed by phosphoribosylformylglycinamidine synthase: SPN034156_11520.
  2-(Formamido)-N1-(5'-phosphoribosyl)acetamidine <=> Aminoimidazole ribotide. ATP + 2-(Formamido)-N1-(5'-phosphoribosyl)acetamidine <=> ADP + Orthophosphate + Aminoimidazole ribotide (R04208, EC 6.3.3.1). Catalysed by phosphoribosylformylglycinamidine cyclo-ligase: purM (SPN034156_11540).
  Aminoimidazole ribotide <=> 5-Carboxyamino-1-(5-phospho-D-ribosyl)imidazole. ATP + Aminoimidazole ribotide + HCO3- <=> ADP + Orthophosphate + 5-Carboxyamino-1-(5-phospho-D-ribosyl)imidazole (R07404, EC 6.3.4.18). Catalysed by 5-(carboxyamino)imidazole ribonucleotide synthase: purK (SPN034156_11600).
  5-Carboxyamino-1-(5-phospho-D-ribosyl)imidazole <=> 1-(5-Phospho-D-ribosyl)-5-amino-4-imidazolecarboxylate (R07405, EC 5.4.99.18). Catalysed by 5-(carboxyamino)imidazole ribonucleotide mutase: purE (SPN034156_11590).
  1-(5-Phospho-D-ribosyl)-5-amino-4-imidazolecarboxylate <=> 1-(5'-Phosphoribosyl)-5-amino-4-(N-succinocarboxamide)-imidazole. ATP + 1-(5-Phospho-D-ribosyl)-5-amino-4-imidazolecarboxylate + L-Aspartate <=> ADP + Orthophosphate + 1-(5'-Phosphoribosyl)-5-amino-4-(N-succinocarboxamide)-imidazole (R04591, EC 6.3.2.6). Catalysed by phosphoribosylaminoimidazole-succinocarboxamide synthase: purC (SPN034156_11510).
  1-(5'-Phosphoribosyl)-5-amino-4-(N-succinocarboxamide)-imidazole <=> 1-(5'-Phosphoribosyl)-5-amino-4-imidazolecarboxamide. 1-(5'-Phosphoribosyl)-5-amino-4-(N-succinocarboxamide)-imidazole <=> Fumarate + 1-(5'-Phosphoribosyl)-5-amino-4-imidazolecarboxamide (R04559, EC 4.3.2.2). Catalysed by adenylosuccinate lyase: purB (SPN034156_11620).
  1-(5'-Phosphoribosyl)-5-amino-4-imidazolecarboxamide <=> 1-(5'-Phosphoribosyl)-5-formamido-4-imidazolecarboxamide. 10-Formyltetrahydrofolate + 1-(5'-Phosphoribosyl)-5-amino-4-imidazolecarboxamide <=> Tetrahydrofolate + 1-(5'-Phosphoribosyl)-5-formamido-4-imidazolecarboxamide (R04560, EC 2.1.2.3). Catalysed by phosphoribosylaminoimidazolecarboxamide formyltransferase / IMP cyclohydrolase: purH.
  N6-Acetyl-LL-2,6-diaminoheptanedioate <=> N-Acetyl-L-2-amino-6-oxopimelate. N6-Acetyl-LL-2,6-diaminoheptanedioate + 2-Oxoglutarate <=> N-Acetyl-L-2-amino-6-oxopimelate + L-Glutamate (R04467, EC 2.6.1.-). Catalysed by aminotransferase: SPN034156_11420.
  Links Sinigrin and Sinigrin-6-phosphate. Sinigrin + Protein N(pi)-phospho-L-histidine <=> Sinigrin-6-phosphate + Protein histidine (R13791, EC 2.7.1.-). Catalysed by beta-glucoside PTS system EIICBA component: SPN034156_15780.
  UDP-glucose <=> D-Glucose 1-phosphate. UTP + D-Glucose 1-phosphate <=> Diphosphate + UDP-glucose (R00289, EC 2.7.7.9). Catalysed by UTP--glucose-1-phosphate uridylyltransferase: hasC (SPN034156_09270), cap3C (SPN034156_14170).
  D-Fructose <=> D-Fructose 6-phosphate. ATP + D-Fructose <=> ADP + D-Fructose 6-phosphate (R00760, EC 2.7.1.4). Catalysed by fructokinase: scrK (SPN034156_06010).
  Sucrose <=> D-Fructose. Sucrose + H2O <=> D-Fructose + D-Glucose (R00801, EC 3.2.1.26). Catalysed by beta-fructofuranosidase: scrB (SPN034156_06030), SPN034156_06500.
  Enzyme N6-(dihydrolipoyl)lysine + NAD+ <=> Enzyme N6-(lipoyl)lysine + NADH + H+ (R07618, EC 1.8.1.4). Catalysed by dihydrolipoyl dehydrogenase: acoL.
  Sinigrin-6-phosphate + H2O <=> Allyl isothiocyanate + Sulfate + D-Glucose 6-phosphate (R13792, EC 3.2.1.86). Catalysed by 6-phospho-beta-glucosidase: SPN034156_08600, SPN034156_13410, SPN034156_13710, SPN034156_15790.

Other genes on the map:
  plsX (SPN034156_11440): fatty acid\/phospholipid synthesis protein [K03621; EC 2.3.1.274]
  SPN034156_18750: carbon-nitrogen hydrolase family protein [K12251; EC 3.5.1.53]
  lytB (SPN034156_19090): putative endo-beta-N-acetylglucosaminidase [K23989; EC 3.2.1.96]

Modules complete in this genome:
  Valine/isoleucine biosynthesis, pyruvate => valine / 2-oxobutanoate => isoleucine (M00019)
  Cysteine biosynthesis, serine => cysteine (M00021)
  Tryptophan biosynthesis, chorismate => tryptophan (M00023)
  Riboflavin biosynthesis, plants and bacteria, GTP => riboflavin/FMN/FAD (M00125)
  C10-C20 isoprenoid biosynthesis, bacteria (M00364)
  Threonine biosynthesis, aspartate => homoserine => threonine (M00018)

Related pathways:
  Glycolysis / Gluconeogenesis; Citrate cycle (TCA cycle); Pentose phosphate pathway; Ascorbate and aldarate metabolism; Mycolic acid biosynthesis; Arginine biosynthesis; Purine metabolism; Alanine, aspartate and glutamate metabolism; Glycine, serine and threonine metabolism; Monobactam biosynthesis; Cysteine and methionine metabolism; Valine, leucine and isoleucine degradation; Valine, leucine and isoleucine biosynthesis; Lysine biosynthesis; Carbapenem biosynthesis; Phenylalanine, tyrosine and tryptophan biosynthesis; Cyanoamino acid metabolism; Starch and sucrose metabolism; Streptomycin biosynthesis; Glycerophospholipid metabolism; Glyoxylate and dicarboxylate metabolism; Butanoate metabolism; Riboflavin metabolism; Pantothenate and CoA biosynthesis; Porphyrin metabolism; Terpenoid backbone biosynthesis
